# Cardiolipin Biosynthesis CL(16:0/20:4(5Z,8Z,11Z,14Z)/20:2(11Z,14Z)/20:5(5Z,8Z,11Z,14Z,17Z)) (SMP0281809)

Organism: Mus musculus
Category: Metabolite Pathway / Metabolic

## Description
Cardiolipin (CL) is an important component of the inner mitochondrial membrane where it constitutes about 20% of the total lipid composition. It is essential for the optimal function of numerous enzymes that are involved in mitochondrial energy metabolism (Wikipedia). Cardiolipin biosynthesis occurs mainly in the mitochondria, but there also exists an alternative synthesis route for CDP-diacylglycerol that takes place in the endoplasmic reticulum. This second route may supplement this pathway. All membrane-localized enzymes are coloured dark green in the image. First, dihydroxyacetone phosphate (or glycerone phosphate) from glycolysis is used by the cytosolic enzyme glycerol-3-phosphate dehydrogenase [NAD(+)] to synthesize sn-glycerol 3-phosphate. Second, the mitochondrial outer membrane enzyme glycerol-3-phosphate acyltransferase esterifies an acyl-group to the sn-1 position of sn-glycerol 3-phosphate to form 1-acyl-sn-glycerol 3-phosphate (lysophosphatidic acid or LPA). Third, the enzyme 1-acyl-sn-glycerol-3-phosphate acyltransferase converts LPA into phosphatidic acid (PA or 1,2-diacyl-sn-glycerol 3-phosphate) by esterifying an acyl-group to the sn-2 position of the glycerol backbone. PA is then transferred to the inner mitochondrial membrane to continue cardiolipin synthesis. Fourth, magnesium-dependent phosphatidate cytidylyltransferase catalyzes the conversion of PA into CDP-diacylglycerol. Fifth, CDP-diacylglycerol--glycerol-3-phosphate 3-phosphatidyltransferase synthesizes phosphatidylglycerophosphate (PGP). Sixth, phosphatidylglycerophosphatase and protein-tyrosine phosphatase dephosphorylates PGP to form phosphatidylglycerol (PG). Last, cardiolipin synthase catalyzes the synthesis of cardiolipin by transferring a phosphatidyl group from a second CDP-diacylglycerol to PG. It requires a divalent metal cation cofactor.

## Reactions among these elements
1. Dihydroxyacetone phosphate + NADH => Glycerol 3-phosphate + NAD; catalyst: Glycerol-3-phosphate dehydrogenase [NAD(+)], cytoplasmic (Gpd1)
2. LysoPA(16:0/0:0) + Arachidonyl-CoA => PA(16:0/20:4(5Z,8Z,11Z,14Z)) + Coenzyme A; catalyst: 1-Acyl-sn-glycerol-3-phosphate acyltransferase epsilon (Agpat5)
3. Cytidine triphosphate + PA(16:0/20:4(5Z,8Z,11Z,14Z)) => Pyrophosphate + CDP-DG(16:0/20:4(5Z,8Z,11Z,14Z)); catalyst: Phosphatidate cytidylyltransferase 2 (Cds2)
4. CDP-DG(16:0/20:4(5Z,8Z,11Z,14Z)) + Glycerol 3-phosphate => PGP(16:0/20:4(5Z,8Z,11Z,14Z)) + Cytidine monophosphate; catalyst: CDP-diacylglycerol--glycerol-3-phosphate 3-phosphatidyltransferase, mitochondrial (Pgs1)

## Proteins
Glycerol-3-phosphate dehydrogenase [NAD(+)], cytoplasmic (Gpd1, P13707); Glycerol-3-phosphate dehydrogenase [NAD(+)], cytoplasmic (Gpd1, Q5DTS5); 1-Acyl-sn-glycerol-3-phosphate acyltransferase epsilon (Agpat5, Q9D1E8); 1-acyl-sn-glycerol-3-phosphate acyltransferase epsilon (Agpat5, Q8CGN6); Phosphatidate cytidylyltransferase 2 (Cds2, Q99L43); Phosphatidate cytidylyltransferase 2 (Cds2, Q6NSU1); CDP-diacylglycerol--glycerol-3-phosphate 3-phosphatidyltransferase, mitochondrial (Pgs1, Q8BHF7); CDP-diacylglycerol--glycerol-3-phosphate 3-phosphatidyltransferase, mitochondrial (Pgs1, Q8R4R7); Phosphatidylglycerophosphatase and protein-tyrosine phosphatase 1 (Ptpmt1, Q66GT5); Phosphatidylglycerophosphatase and protein-tyrosine phosphatase 1 (Ptpmt1, Q9D622); Glycerol-3-phosphate acyltransferase; Cardiolipin synthase

## Genes in the diagram
Gpam, Crls1

## Metabolites
Arachidonyl-CoA; CDP-DG(16:0/20:4(5Z,8Z,11Z,14Z)); Coenzyme A; Cytidine monophosphate; Cytidine triphosphate; Dihydroxyacetone phosphate; Glycerol 3-phosphate; Hydrogen Ion; LysoPA(16:0/0:0); NAD; NADH; PA(16:0/20:4(5Z,8Z,11Z,14Z)); PG(16:0/16:0); PGP(16:0/20:4(5Z,8Z,11Z,14Z)); Phosphate; Pyrophosphate; Water

## References
PMID 3027100, PMID 3755721, PMID 3015943, PMID 1721057, PMID 16682971, PMID 16141072